One subsystem of Path2Models BMID000000141906, a genome-scale metabolic model of Aggregatibacter actinomycetemcomitans serotype C (strain D11S-1): 6 reactions and 7 genes.
The model assigns no subsystems; reactions are grouped by the KEGG pathway of their KEGG reaction, so a group may be only a fragment of its pathway. Arrows are two-way because the pipeline did not curate directions.

1. O3-acetyl-L-serine:hydrogen-sulfide 2-amino-2-carboxyethyltransferase, EC 2.5.1.47, 2.5.1.49, 2.5.1.65, 4.2.99.8
   acetate + L-cysteine zwitterion <=> O-acetyl-L-serine zwitterion + hydrogen sulfide  (intracellular)
   Genes: D11S_1533 or MetaCyc_GJBF_1531_MONOMER
   KEGG R00897

2. acetyl-CoA:L-serine O-acetyltransferase, EC 2.3.1.30
   CoA + O-acetyl-L-serine zwitterion <=> acetyl-CoA(4-) + L-serine  (intracellular)
   Genes: D11S_0307 or MetaCyc_GJBF_306_MONOMER
   KEGG R00586

3. O4-succinyl-L-homoserine:hydrogen sulfide S-(3-amino-3-carboxypropyl)transferase, EC 2.5.1.-, 2.5.1.48, 4.2.99.9
   O-succinyl-L-homoserinate(1-) + hydrogen sulfide <=> homocysteine zwitterion + succinate(2-)  (intracellular)
   Genes: D11S_1900
   KEGG R01288

4. 3'-Phospho-5'-adenylyl sulfate 3'-phosphohydrolase, EC 3.1.3.7
   H2O + 3'-phosphoadenosine-5'-phosphosulfate <=> adenosine 5'-phosphosulfate + phosphate  (intracellular)
   Genes: D11S_0515
   KEGG R00508

5. ATP:adenylylsulfate 3'-phosphotransferase, EC 2.7.1.25
   H(+) + 3'-phosphoadenosine-5'-phosphosulfate + ADP <=> adenosine 5'-phosphosulfate + ATP  (intracellular)
   Genes: D11S_0515
   KEGG R00509

6. thiosulfate:cyanide sulfurtranserase, EC 2.8.1.1
   H(+) + hydrogen cyanide + trioxidosulfanidosulfate(1-) <=> H(+) + isothiocyanic acid + HSO(3)(-)  (intracellular)
   Genes: MetaCyc_GJBF_233_MONOMER
   KEGG R01931

Subsystem: Sulfur metabolism